Propanoate metabolism in an organism or community that the file does not name
Subsystem of SRR9220656.asm1 (Gibbons-Lab/2021_microbiome_course_data), a genome-scale metabolic model of an organism or community that the file does not name. It holds 5 reactions and 4 genes.
The model file names no subsystems; reactions are grouped by the subsystem or pathway that their identifiers have in BiGG, VMH, KEGG or MetaCyc, so a group may be only a fragment of its pathway.

reaction | equation | compartment | EC | gene rule | PMID
Acetyl-CoA synthase (propionate) | ATP + CoA + Propionate (n-C3:0) → AMP + Propanoyl-CoA + Diphosphate | cytosol | 6.2.1.17 | k141_0_130 or k141_196_65 or k141_199_152 | -
PACPT_1 | CoA + Propionyladenylate ⇌ AMP + Propanoyl-CoA | cytosol | - | k141_0_130 | -
Propionyl-CoA carboxylase | ATP + Bicarbonate + Propanoyl-CoA → ADP + H+ + (S)-Methylmalonyl-CoA + Phosphate | cytosol | 6.4.1.3 | k141_120_159 | -
APAT_1 | ATP + Propionate (n-C3:0) ⇌ Propionyladenylate + Diphosphate | cytosol | - | k141_0_130 | -
(S)-Methylmalonate semialdehyde:NAD+ oxidoreductase (CoA-propanoylating) | CoA + (S)-Methylmalonate semialdehyde + NAD+ → CO2 + NADH + Propanoyl-CoA | cytosol | 1.2.1.27 | - | -